Pyruvate metabolism in Streptococcus thermophilus (strain CNRZ 1066)
Subsystem of Path2Models BMID000000140501, a genome-scale metabolic model of Streptococcus thermophilus (strain CNRZ 1066). It holds 28 reactions and 33 genes.
The model assigns no subsystems; reactions are grouped by the KEGG pathway of their KEGG reaction, so a group may be only a fragment of its pathway. Arrows are two-way because the pipeline did not curate directions.

reaction | equation | compartment | EC | gene rule | PMID
acetyl-CoA:phosphate acetyltransferase | CoA + acetyl phosphate(2-) <-> acetyl-CoA(4-) + phosphate | intracellular | 2.3.1.8 | str1455 or MetaCyc_GHWB_1444_MONOMER | -
acetyl-CoA:enzyme N6-(dihydrolipoyl)lysine S-acetyltransferase | dihydrolipoylprotein + acetyl-CoA(4-) <-> CoA + [Dihydrolipoyllysine-residue acetyltransferase] S-acetyldihydrolipoyllysine | intracellular | 2.3.1.12 | str1049 or str1048 or str1050 or str1051 | -
R03270 | H(+) + [Dihydrolipoyllysine-residue acetyltransferase] S-acetyldihydrolipoyllysine + Thiamine diphosphate <-> 2-Hydroxyethyl-ThPP + Enzyme N6-(lipoyl)lysine | intracellular | 1.2.4.1 | str1050 or str1051 or str1048 or str1049 | -
pyruvate:thiamin diphosphate acetaldehydetransferase (decarboxylating) | H(+) + H(+) + pyruvate + Thiamine diphosphate <-> CO(2) + 2-Hydroxyethyl-ThPP | intracellular | 1.2.4.1, 2.2.1.6, 4.1.1.1 | str1050 or str1051 or str0923 or str1872 or str1873 or str1048 or str1049 | -
phosphate:oxaloacetate carboxy-lyase (adding phosphate;phosphoenolpyruvate-forming) | H(+) + oxaloacetate + phosphate <-> CO(2) + H2O + phosphoenolpyruvate | intracellular | 4.1.1.31 | str0718 | -
pyruvate:ferredoxin 2-oxidoreductase (CoA-acetylating) | H(+) + CO(2) + reduced ferredoxin + acetyl-CoA(4-) <-> CoA + oxidized ferredoxin + pyruvate | intracellular | 1.2.7.-, 1.2.7.1 | str1048 or str1049 or str1050 or str1051 or str1657 | -
(S)-Lactate:NAD+ oxidoreductase | H(+) + NADH(2-) + pyruvate <-> (S)-lactate + NAD(+) | intracellular | 1.1.1.27 | str0644 or str1280 or MetaCyc_GHWB_1275_MONOMER | -
(S)-Lactate:ferricytochrome-c 2-oxidoreductase | 2 H(+) + pyruvate + 2 ferrocytochrome c <-> (S)-lactate + 2 ferricytochrome c | intracellular | 1.1.2.3 | str0644 or str1280 | -
(S)-Lactate:oxaloacetate oxidoreductase | pyruvate + (S)-malate <-> (S)-lactate + oxaloacetate | intracellular | 1.1.99.7 | str0644 or str1280 | -
ATP:oxaloacetate carboxy-lyase (transphosphorylating;phosphoenolpyruvate-forming) | CO(2) + ADP + phosphoenolpyruvate <-> ATP + oxaloacetate | intracellular | 4.1.1.49 | str0718 | -
GTP:oxaloacetate carboxy-lyase (adding GTP;phosphoenolpyruvate-forming) | H(+) + oxaloacetate + GTP <-> CO(2) + GDP(2-) + phosphoenolpyruvate | intracellular | 4.1.1.32 | str0718 | -
ITP:oxaloacetate carboxy-lyase (adding ITP; phosphoenolpyruvate-forming) | H(+) + CO(2) + phosphoenolpyruvate + IDP <-> ITP(3-) + oxaloacetate | intracellular | 4.1.1.32, 4.1.1.49 | str0718 | -
(S)-malate:NAD+ oxidoreductase | H(+) + NADH(2-) + oxaloacetate <-> NAD(+) + (S)-malate | intracellular | 1.1.1.299, 1.1.1.37, 1.1.1.38 | MetaCyc_GHWB_1275_MONOMER | -
(S)-malate hydro-lyase (fumarate-forming) | H2O + fumarate(2-) <-> (S)-malate | intracellular | 4.2.1.2 | - | -
enzyme N6-(dihydrolipoyl)lysine:NAD+ oxidoreductase | H(+) + NADH(2-) + Enzyme N6-(lipoyl)lysine <-> dihydrolipoylprotein + NAD(+) | intracellular | 1.8.1.4 | str1048 or str1049 or str1050 or str1051 | -
acetaldehyde:NAD+ oxidoreductase (CoA-acetylating) | H(+) + NADH(2-) + acetyl-CoA(4-) <-> CoA + acetaldehyde + NAD(+) | intracellular | 1.2.1.10 | str1881 or str1882 or str1884 | -
(R)-Lactate:NAD+ oxidoreductase | H(+) + NADH(2-) + pyruvate <-> (R)-lactate + NAD(+) | intracellular | 1.1.1.28 | MetaCyc_GHWB_1512_MONOMER | -
(R)-S-Lactoylglutathione hydrolase | H(+) + (R)-lactate + glutathione <-> (R)-S-lactoylglutathionate(1-) + H2O | intracellular | 3.1.2.6 | - | -
(R)-S-Lactoylglutathione methylglyoxal-lyase (isomerizing) | methylglyoxal + glutathione <-> (R)-S-lactoylglutathionate(1-) | intracellular | 4.4.1.5 | str1532 or MetaCyc_GHWB_1517_MONOMER | -
ATP:pyruvate 2-O-phosphotransferase | pyruvate + ATP <-> H(+) + ADP + phosphoenolpyruvate | intracellular | 2.7.1.40 | str1196 or str0906 or MetaCyc_GHWB_1192_MONOMER | -
NTP:pyruvate O2-phosphotransferase | pyruvate + ribonucleoside triphosphate <-> ribonucleoside diphosphate + phosphoenolpyruvate | intracellular | 2.7.1.40 | str1196 | -
ATP:pyruvate,water phosphotransferase | H2O + pyruvate + ATP <-> 2 H(+) + AMP + phosphoenolpyruvate + phosphate | intracellular | 2.7.9.2 | str1196 | -
Acetyl-CoA:formate C-acetyltransferase | CoA + pyruvate <-> acetyl-CoA(4-) + formate | intracellular | 1.97.1.4, 2.3.1.54 | str1657 or str1048 or str1049 or str1050 or str1051 or MetaCyc_GHWB_1642_MONOMER | -
acetyl-CoA:3-methyl-2-oxobutanoate C-acetyltransferase (thioester-hydrolysing, carboxymethyl-forming) | H2O + acetyl-CoA(4-) + 3-methyl-2-oxobutanoate <-> H(+) + CoA + (2S)-2-isopropylmalate(2-) | intracellular | 2.3.3.13, 4.1.3.12 | str1203 or MetaCyc_GHWB_1199_MONOMER | -
Acetyl-CoA:carbon-dioxide ligase (ADP-forming) | H(+) + malonyl-CoA(5-) + ADP + phosphate <-> acetyl-CoA(4-) + ATP + bicarbonate | intracellular | 6.4.1.2 | str0389 or str0391 or str0392 or str0393 | -
ATP:acetate phosphotransferase | acetyl phosphate(2-) + ADP <-> acetate + ATP | intracellular | 2.7.2.1, 2.7.2.15 | str1857 or MetaCyc_GHWB_1832_MONOMER | -
Acetyl phosphate phosphohydrolase | H2O + acetyl phosphate(2-) <-> H(+) + acetate + phosphate | intracellular | 3.6.1.7 | str0246 | -
diphosphate:acetate phosphotransferase | acetyl phosphate(2-) + phosphate <-> diphosphate(3-) + acetate | intracellular | 2.7.2.12 | str1857 | -